One subsystem of output (mishakula-group/BioEMMA_article), a genome-scale metabolic model of an organism or community that the file does not name: 3 reactions and 1 gene.

reaction | equation | compartment | EC | gene rule | PMID
rxn03721 | H2O + DNTP <=> H+ + PNP + DETP | cytosol | 3.1.8.1 | GJPNBCKF_03125 | -
rxn03837 | H2O + Paraoxon <=> H+ + PNP + Diethylphosphoric acid | cytosol | 3.1.8.1 | GJPNBCKF_03125 | -
rxn11584 | H2O + Aryl dialkyl phosphate <=> H+ + Phenol + Dialkyl phosphate | cytosol | 3.1.8.1 | GJPNBCKF_03125 | -

Subsystem: methyl parathion degradation